One subsystem of BiGGr 562_46712, a genome-scale metabolic model of Escherichia coli (genome 562.46712): 22 reactions and 23 genes.
The model file names no subsystems; reactions are grouped by the subsystem or pathway that their identifiers have in BiGG, VMH, KEGG or MetaCyc, so a group may be only a fragment of its pathway.

- ATP(4-) + 2,3,2',3'-tetrakis(3-hydroxytetradecanoyl)-alpha-D-glucosaminyl-1,6-beta-D-glucosamine 1-phosphate(2-) -> ADP(3-) + hydron + lipid IVA(4-) in the cytosol. Tetraacyldisaccharide 4'kinase (EC 2.7.1.130), encoded by HACGFLCL_03779. Rhea 20700.
- ATP(4-) + D-glycero-beta-D-manno-heptose 1-phosphate(2-) + hydron -> ADP-D-glycero-beta-D-manno-heptose(2-) + diphosphate(3-) in the cytosol. D-glycero-D-manno-hepose 1-phosphate adenyltransferase (EC 2.7.7.70), encoded by HACGFLCL_00763. Rhea 27465.
- ADP-D-glycero-beta-D-manno-heptose(2-) -> ADP-L-glycero-beta-D-manno-heptose(2-) in the cytosol. ADP-D-glycero-D-manno-heptose epimerase (EC 5.1.3.20), encoded by HACGFLCL_00177. Rhea 17577.
- ADP-L-glycero-beta-D-manno-heptose(2-) + (Kdo)2-lipid A(6-) (E. coli) -> ADP(3-) + hydron + heptosyl-(KDO)2-lipid A(6-) in the cytosol. heptosyltransferase I (LPS core synthesis) (EC 2.4), encoded by HACGFLCL_00175. Rhea 28402.
- CMP-3-deoxy-beta-D-manno-octulosonate(2-) + lipid IVA(4-) -> cytidine 5'-monophosphate(2-) + hydron + (KDO)-lipid IVA(5-) in the cytosol. 3-deoxy-D-manno-octulosonic acid transferase (EC 2.4.99.12), encoded by HACGFLCL_00166. Rhea 28066.
- CMP-3-deoxy-beta-D-manno-octulosonate(2-) + (KDO)-lipid IVA(5-) -> cytidine 5'-monophosphate(2-) + hydron + (KDO)2-lipid IVA(6-) in the cytosol. 3-deoxy-D-manno-octulosonic acid transferase (EC 2.4.99.13), encoded by HACGFLCL_00166. Rhea 28062.
- sedoheptulose 7-phosphate(2-) -> D-glycero-D-manno-heptose 7-phosphate(2-) in the cytosol. sedoheptulose 7-phosphate isomerase (EC 5.3.1.28), encoded by HACGFLCL_04574.
- ATP(4-) + D-glycero-D-manno-heptose 7-phosphate(2-) -> ADP(3-) + D-glycero-beta-D-manno-heptose 1,7-bisphosphate(4-) + hydron in the cytosol. D-glycero-D-manno-heptose 7-phosphate kinase, encoded by HACGFLCL_00763.
- D-glycero-beta-D-manno-heptose 1,7-bisphosphate(4-) + water -> D-glycero-beta-D-manno-heptose 1-phosphate(2-) + hydrogenphosphate in the cytosol. D-glycero-D-manno-heptose 1,7-bisphosphate phosphatase, encoded by HACGFLCL_04622. Rhea 28518.
- aldehydo-D-arabinose 5-phosphate(2-) + water + phosphonatoenolpyruvate -> 3-deoxy-alpha-D-manno-2-octulosonate-8-phosphate(3-) + hydrogenphosphate in the cytosol. 3-deoxy -D-manno-octulosonic -acid 8-phosphate synthase (EC 2.5.1.55), encoded by HACGFLCL_03157. Rhea 14053.
- water + 3-deoxy-alpha-D-manno-2-octulosonate-8-phosphate(3-) -> 3-deoxy-alpha-D-manno-oct-2-ulosonate + hydrogenphosphate in the cytosol. 3-deoxy-manno-octulosonate-8-phosphatase (EC 3.1.3.45), encoded by HACGFLCL_00615. Rhea 11500.
- CTP(4-) + 3-deoxy-alpha-D-manno-oct-2-ulosonate -> CMP-3-deoxy-beta-D-manno-octulosonate(2-) + diphosphate(3-) in the cytosol. 3-deoxy-manno-octulosonate cytidylyltransferase (EC 2.7.7.38), encoded by HACGFLCL_03776. Rhea 23448.
- water + UDP-3-O-[(3R)-3-hydroxytetradecanoyl]-N-acetylglucosamine(2-) -> acetate + UDP-3-O-[(3R)-3-hydroxytetradecanoyl]-alpha-D-glucosamine(1-) in the cytosol. UDP-3-O-acetylglucosamine deacetylase (EC 3.5.1.108), encoded by HACGFLCL_04724. Rhea 25209.
- ATP(4-) [cytosol] + water [cytosol] + (Kdo)2-lipid A(6-) (E. coli) [cytosol] -> ADP(3-) [cytosol] + hydron [cytosol] + (Kdo)2-lipid A(6-) (E. coli) [periplasm] + hydrogenphosphate [cytosol]. lipid A transport via ABC system (periplasm), encoded by HACGFLCL_03780.
- ATP(4-) [cytosol] + water [cytosol] + (Kdo)2-lipid A(6-) (E. coli) [periplasm] -> ADP(3-) [cytosol] + hydron [cytosol] + (Kdo)2-lipid A(6-) (E. coli) [extracellular space] + hydrogenphosphate [cytosol]. lipid A transport via ABC system (periplasm to extracellular), encoded by HACGFLCL_04950 and HACGFLCL_04951 and HACGFLCL_00614 and HACGFLCL_00612 and HACGFLCL_00613 and HACGFLCL_04764 and HACGFLCL_04109.
- alpha-D-FucNAc4-(1->4)-beta-D-ManNAcA-(1->4)-D-GlcNAc-undecaprenyl diphosphate(3-) [cytosol] -> alpha-D-FucNAc4-(1->4)-beta-D-ManNAcA-(1->4)-D-GlcNAc-undecaprenyl diphosphate(3-) [periplasm]. enterobacterial common antigen transferase (flippase, cytoplasm to periplasm), encoded by HACGFLCL_05462.
- NAD(1-) + UDP-alpha-D-glucuronate(3-) -> carbon dioxide + NADH(2-) + UDP-beta-L-threo-pentopyranos-4-ulose(2-) in the cytosol. UDP-glucuronate C-4'' decarboxylase (EC 1.1.1.305), encoded by HACGFLCL_01652. Rhea 24702.
- L-glutamate(1-) + UDP-beta-L-threo-pentopyranos-4-ulose(2-) <-> 2-oxoglutarate(2-) + UDP-4-amino-4-deoxy-beta-L-arabinopyranose(1-) in the cytosol. UDP-4''-ketopentose:UDP-4-amino-4-deoxy-L-arabinose aminotransferase (EC 2.6.1.87), encoded by HACGFLCL_01947. Rhea 24710.
- (6R)-10-formyltetrahydrofolate(2-) + UDP-4-amino-4-deoxy-beta-L-arabinopyranose(1-) -> hydron + (6S)-5,6,7,8-tetrahydrofolate(2-) + UDP-4-deoxy-4-formamido-beta-L-arabinopyranose(2-) in the cytosol. UDP-L-Ara4N formyltransferase (EC 2.1.2.13), encoded by HACGFLCL_01652. Rhea 24706.
- ditrans,polycis-undecaprenyl phosphate(2-) [periplasm] -> ditrans,polycis-undecaprenyl phosphate(2-) [cytosol]. undecaprenyl phosphate transport (cytoplasm to periplasm), no gene assigned.
- ATP(4-) [cytosol] + water [cytosol] + (KDO)2-lipid IVA(6-) [periplasm] -> ADP(3-) [cytosol] + hydron [cytosol] + (KDO)2-lipid IVA(6-) [extracellular space] + hydrogenphosphate [cytosol]. KDO(2)-lipid IV A transport via ABC system (periplasm to extracellular), encoded by HACGFLCL_04950 and HACGFLCL_04951 and HACGFLCL_00614 and HACGFLCL_00612 and HACGFLCL_00613 and HACGFLCL_04764 and HACGFLCL_04109.
- 3-hydroxybenzoyl-CoA(4-) + water -> 3-hydroxybenzoic acid + coenzyme A(4-) in the cytosol. 3-hydroxybenzoyl-CoA thioesterase, encoded by HACGFLCL_04153.

Genes: HACGFLCL_00166, HACGFLCL_03779, HACGFLCL_03776, HACGFLCL_04622, HACGFLCL_04574, HACGFLCL_00177, HACGFLCL_00763, HACGFLCL_03157, HACGFLCL_00615, HACGFLCL_04724, HACGFLCL_03780, HACGFLCL_05462, HACGFLCL_01652, HACGFLCL_01947, HACGFLCL_00175, HACGFLCL_04950, HACGFLCL_04951, HACGFLCL_00614, HACGFLCL_00612, HACGFLCL_00613, HACGFLCL_04764, HACGFLCL_04109, HACGFLCL_04153

Subsystem: Lipopolysaccharide Biosynthesis / Recycling